NAD biosynthesis from 2-amino-3-carboxymuconate semialdehyde in an organism or community that the file does not name
Subsystem of GCA_000011065.1 (dienerlab/2026_strain_course), a genome-scale metabolic model of an organism or community that the file does not name. It holds 6 reactions and 3 genes.

1. ATP:nicotinamide-nucleotide adenylyltransferase, EC 2.7.7.18
   ATP + Nicotinamide ribonucleotide ⇌ NAD + PPi  (cytosol)
   Genes: AE015928_1_2064

2. rxn02989
   2-Amino-3-carboxymuconate semialdehyde → H2O + Quinolinate  (cytosol)

3. Nicotinate-nucleotide:pyrophosphate phosphoribosyltransferase (carboxylating), EC 2.4.2.19
   H+ + PRPP + Quinolinate → CO2 + PPi + Nicotinate ribonucleotide  (cytosol)
   Genes: AE015928_1_1598

4. ATP:nicotinamide-nucleotide adenylyltransferase, EC 2.7.7.18
   ATP + Nicotinate ribonucleotide ⇌ PPi + Deamido-NAD  (cytosol)
   Genes: AE015928_1_2064

5. deamido-NAD+:ammonia ligase (AMP-forming), EC 6.3.5.1
   ATP + NH3 + Deamido-NAD → 2 H+ + NAD + AMP + PPi  (cytosol)
   Genes: AE015928_1_212

6. Deamido-NAD+:L-glutamine amido-ligase (AMP-forming), EC 6.3.5.1
   H2O + ATP + L-Glutamine + Deamido-NAD → 2 H+ + NAD + AMP + L-Glutamate + PPi  (cytosol)
   Genes: AE015928_1_212

Genes: AE015928_1_2064, AE015928_1_212, AE015928_1_1598